bin_038 (David-Lee86/min-com-choc): prenylated FMNH2 biosynthesis
Organism: an organism or community that the file does not name
3 reactions and 1 gene.

- prenyl diphosphate + H2O → prenyl phosphate + phosphate + H+ in the cytosol. RXN0-7309, no gene assigned.
- FMNH2 + prenyl phosphate → prenylated FMNH2 + phosphate in the cytosol. RXN-16937, encoded by bin_038_contig45_52010_52330_+.
- prenol + ATP → prenyl phosphate + ADP + H+ in the cytosol. RXN0-7298, no gene assigned.